Cardiolipin Biosynthesis CL(14:0/20:3(11Z,14Z,17Z)/14:0/22:6(4Z,7Z,10Z,13Z,16Z,19Z)) (SMP0201871)

Organism: Homo sapiens
Category: Metabolite Pathway / Metabolic

Reactions among these elements:
1. Dihydroxyacetone phosphate + NADH => Glycerol 3-phosphate + NAD; catalyst: Glycerol-3-phosphate dehydrogenase [NAD(+)], cytoplasmic (GPD1)
2. Tetradecanoyl-CoA  + Glycerol 3-phosphate => Coenzyme A + LysoPA(14:0/0:0); catalyst: Glycerol-3-phosphate acyltransferase (GPAM), glycerol-3-phosphate acyltransferase

Proteins:
Glycerol-3-phosphate dehydrogenase [NAD(+)], cytoplasmic (GPD1, P21695); 1-Acyl-sn-glycerol-3-phosphate acyltransferase epsilon (AGPAT5, Q9NUQ2); Phosphatidate cytidylyltransferase 2 (CDS2, O95674); CDP-diacylglycerol--glycerol-3-phosphate 3-phosphatidyltransferase, mitochondrial (PGS1, Q32NB8); Phosphatidylglycerophosphatase and protein-tyrosine phosphatase 1 (PTPMT1, Q8WUK0); Cardiolipin synthase (CRLS1, Q9UJA2); Glycerol-3-phosphate acyltransferase

Genes in the diagram:
GPAM

Metabolites:
Coenzyme A; Cytidine monophosphate; Cytidine triphosphate; Dihydroxyacetone phosphate; Eicosatrienoyl-CoA; Glycerol 3-phosphate; Hydrogen Ion; LysoPA(14:0/0:0); NAD; NADH; PG(16:0/16:0); Phosphate; Pyrophosphate; Tetradecanoyl-CoA ; Water

Summary:
Cardiolipin (CL) is an important component of the inner mitochondrial membrane where it constitutes about 20% of the total lipid composition. It is essential for the optimal function of numerous enzymes that are involved in mitochondrial energy metabolism (Wikipedia). Cardiolipin biosynthesis occurs mainly in the mitochondria, but there also exists an alternative synthesis route for CDP-diacylglycerol that takes place in the endoplasmic reticulum. This second route may supplement this pathway. All membrane-localized enzymes are coloured dark green in the image. First, dihydroxyacetone phosphate (or glycerone phosphate) from glycolysis is used by the cytosolic enzyme glycerol-3-phosphate dehydrogenase [NAD(+)] to synthesize sn-glycerol 3-phosphate. Second, the mitochondrial outer membrane enzyme glycerol-3-phosphate acyltransferase esterifies an acyl-group to the sn-1 position of sn-glycerol 3-phosphate to form 1-acyl-sn-glycerol 3-phosphate (lysophosphatidic acid or LPA). Third, the enzyme 1-acyl-sn-glycerol-3-phosphate acyltransferase converts LPA into phosphatidic acid (PA or 1,2-diacyl-sn-glycerol 3-phosphate) by esterifying an acyl-group to the sn-2 position of the glycerol backbone. PA is then transferred to the inner mitochondrial membrane to continue cardiolipin synthesis. Fourth, magnesium-dependent phosphatidate cytidylyltransferase catalyzes the conversion of PA into CDP-diacylglycerol. Fifth, CDP-diacylglycerol--glycerol-3-phosphate 3-phosphatidyltransferase synthesizes phosphatidylglycerophosphate (PGP). Sixth, phosphatidylglycerophosphatase and protein-tyrosine phosphatase dephosphorylates PGP to form phosphatidylglycerol (PG). Last, cardiolipin synthase catalyzes the synthesis of cardiolipin by transferring a phosphatidyl group from a second CDP-diacylglycerol to PG. It requires a divalent metal cation cofactor.

References:
PMID 16678169, PMID 21173190, PMID 22409430, PMID 16460752, PMID 24549054, PMID 7772607, PMID 14702039, PMID 17974005